Pyrimidine metabolism in Enterococcus gallinarum
Subsystem of 1353.8 (emmamglass/PATHGENN), a genome-scale metabolic model of Enterococcus gallinarum. It holds 64 reactions and 59 genes.
The model file names no subsystems; reactions are grouped by the subsystem or pathway that their identifiers have in BiGG, VMH, KEGG or MetaCyc, so a group may be only a fragment of its pathway.
Gene identifiers with a prefix, such as dts:BI380_08260, appear to be sequence matches in KEGG and can belong to other species.

reaction | equation | compartment | EC | gene rule | PMID
dCTP nucleotidohydrolase | dCTP + H2O -> PPi + 2 H+ + dCMP | cytosol | 3.6.1.12, 3.6.1.65, 3.6.1.9 | dts:BI380_08260 or ppun:PP4_47220 or kqi:F1D05_37575 | -
Dcmp Aminohydrolase | H2O + H+ + dCMP <-> dUMP + NH3 | cytosol | 3.5.4.12 | ega:AL523_12325 | -
ATP:dUMP phosphotransferase | ATP + H+ + dUMP <-> ADP + dUDP | cytosol | 2.7.4.4, 2.7.4.9 | ecas:ECBG_02050 | -
2'-Deoxyuridine 5'-diphosphate:oxidized-thioredoxin | trdrd + UDP <-> dUDP + trdox + H2O | cytosol | 1.17.4.1 | ega:AL523_08615 or ega:AL523_08950 or jpo:G7058_09485 or ecas:ECBG_00059 or amt:Amet_4520 | -
dUTP:uridine 5'-phosphotransferase | dUTP + Uridine <-> H+ + UMP + dUDP | cytosol | 2.7.1.48 | ecas:ECBG_02381 or dfs:HGD76_05400 | -
ITP:uridine 5'-phosphotransferase | ITP + Uridine <-> IDP + UMP + H+ | cytosol | 2.7.1.48 | ecas:ECBG_02381 or dfs:HGD76_05400 | -
ITP:cytidine 5'-phosphotransferase | ITP + Cytidine <-> CMP + H+ + IDP | cytosol | 2.7.1.48 | ecas:ECBG_02381 or dfs:HGD76_05400 | -
dGTP:uridine 5'-phosphotransferase | dGTP + Uridine <-> H+ + UMP + dGDP | cytosol | 2.7.1.48 | ecas:ECBG_02381 or dfs:HGD76_05400 | -
GTP:uridine 5'-phosphotransferase | GTP + Uridine <-> GDP + H+ + UMP | cytosol | 2.7.1.48 | ecas:ECBG_02381 or dfs:HGD76_05400 | -
UTP:uridine 5'-phosphotransferase | UTP + Uridine <-> UDP + H+ + UMP | cytosol | 2.7.1.48 | ecas:ECBG_02381 or dfs:HGD76_05400 | -
dCTP:uridine 5'-phosphotransferase | Uridine + dCTP <-> H+ + UMP + dCDP | cytosol | 2.7.1.48 | ecas:ECBG_02381 or dfs:HGD76_05400 | -
dTTP:uridine 5'-phosphotransferase | Uridine + TTP <-> H+ + UMP + dTDP | cytosol | 2.7.1.48 | ecas:ECBG_02381 or dfs:HGD76_05400 | -
ATP:uridine 5'-phosphotransferase | ATP + Uridine <-> ADP + H+ + UMP | cytosol | 2.7.1.48 | ecas:ECBG_02381 or dfs:HGD76_05400 | -
dATP:uridine 5'-phosphotransferase | dATP + Uridine <-> H+ + UMP + dADP | cytosol | 2.7.1.48 | ecas:ECBG_02381 or dfs:HGD76_05400 | -
Ump Kinase | ATP + H+ + UMP <-> ADP + UDP | cytosol | 2.7.4.14, 2.7.4.22, 2.7.4.4 | ega:AL523_10235 or ecas:ECBG_01869 | -
Rxnqt-4150 | H2O + UMP -> Phosphate + Uridine | cytosol | 3.1.3.5 | tco:Theco_1499 or nmk:CHR53_23625 or nmk:CHR53_22710 | -
Cytidine Deaminase | H2O + H+ + Cytidine <-> NH3 + Uridine | cytosol | 3.5.4.5 | sagp:V193_04415 or ega:AL523_15080 or ega:AL523_06290 | -
Uridine:Phosphate Alpha-D-Ribosyltransferase | Phosphate + Uridine <-> Uracil + Ribose 1-phosphate | cytosol | 2.4.2.2, 2.4.2.3 | ega:AL523_06280 | -
deoxyuridine:orthophosphate 2-deoxy-D-ribosyltransferase | Deoxyuridine + Phosphate <-> Uracil + deoxyribose-1-phosphate | cytosol | 2.4.2.1, 2.4.2.23, 2.4.2.3 | ega:AL523_06325 or ega:AL523_06320 or ega:AL523_06280 | -
UMP diphosphorylase | Uracil + PRPP -> PPi + H+ + UMP | cytosol | 2.4.2.9 | ecas:ECBG_02360 or ega:AL523_13500 | -
Thymidine:Phosphate Deoxy-Alpha-D-Ribosyltransferase | Phosphate + Thymidine <-> deoxyribose-1-phosphate + Thymine | cytosol | 2.4.2.2, 2.4.2.4 | ega:AL523_06280 | -
5-Methylcytosine aminohydrolase | 5-Methylcytosine + H2O + H+ <-> Thymine + NH3 | cytosol | 3.5.4.1 | ega:AL523_16980 or mmed:Mame_02842 or sfa:Sfla_2548 | -
Cytidine:orthophosphate alpha-D-ribosyltransferase | Cytosine + Ribose 1-phosphate -> Phosphate + Cytidine | cytosol | 2.4.2.2 | ega:AL523_06280 | -
dCTP:cytidine 5'-phosphotransferase | Cytidine + dCTP <-> CMP + H+ + dCDP | cytosol | 2.7.1.48 | ecas:ECBG_02381 or dfs:HGD76_05400 | -
2'-Deoxycytidine diphosphate:oxidized-thioredoxin 2'-oxidoreductase | CDP + trdrd <-> dCDP + H2O + trdox | cytosol | 1.17.4.1 | ega:AL523_08615 or ega:AL523_08950 or jpo:G7058_09485 or ecas:ECBG_00059 or amt:Amet_4520 | -
dCDP nucleotidohydrolase | H2O + dCDP -> dCMP + Phosphate + 2 H+ | cytosol | 3.6.1.12, 3.6.1.6 | dts:BI380_08260 or ppun:PP4_47220 or kqi:F1D05_37575 | -
Cytidylate Kinase | ATP + H+ + dCMP <-> ADP + dCDP | cytosol | 2.7.4.14, 2.7.4.25 | ega:AL523_10235 | -
5'-Nucleotidase (Dcmp) | H2O + dCMP -> Deoxycytidine + Phosphate | cytosol | 3.1.3.-, 3.1.3.5 | sse:Ssed_2345 or tco:Theco_1499 or nmk:CHR53_23625 or nmk:CHR53_22710 | -
Deoxycytidine aminohydrolase | H2O + H+ + Deoxycytidine <-> NH3 + Deoxyuridine | cytosol | 3.5.4.14, 3.5.4.5 | sagp:V193_04415 or ega:AL523_15080 or ega:AL523_06290 | -
ATP:deoxyuridine 5'-phosphotransferase | ATP + Deoxyuridine <-> ADP + H+ + dUMP | cytosol | 2.7.1.21 | ecas:ECBG_02355 | -
5,10-Methylenetetrahydrofolate,Nadph:Dump C-Methyltransferase | 5-10-Methylenetetrahydrofolate + FADH2 + dUMP <-> FAD + Tetrahydrofolate + dTMP | cytosol | 2.1.1.148 | barc:AOA65_1489 | -
Thymidylate Kinase | dTMP + ATP + H+ <-> ADP + dTDP | cytosol | 2.7.4.12, 2.7.4.13, 2.7.4.9 | ecas:ECBG_02050 | -
dTTP:cytidine 5'-phosphotransferase | TTP + Cytidine <-> dTDP + CMP + H+ | cytosol | 2.7.1.48 | ecas:ECBG_02381 or dfs:HGD76_05400 | -
5'-nucleotidase (dTMP) | H2O + dTMP -> Thymidine + Phosphate | cytosol | 3.1.3.35, 3.1.3.5 | sse:Ssed_2345 or tco:Theco_1499 or nmk:CHR53_23625 or nmk:CHR53_22710 | -
ATP:thymidine 5'-phosphotransferase | Thymidine + ATP <-> dTMP + ADP + H+ | cytosol | 2.7.1.21 | ecas:ECBG_02355 | -
5'-Nucleotidase (Dump) | H2O + dUMP -> Phosphate + Deoxyuridine | cytosol | 3.1.3.5 | sse:Ssed_2345 or tco:Theco_1499 or nmk:CHR53_23625 or nmk:CHR53_22710 | -
5,10-Methylenetetrahydrofolate:dUMP C-methyltransferase | 5-10-Methylenetetrahydrofolate + dUMP -> Dihydrofolate + dTMP | cytosol | 2.1.1.45 | ega:AL523_10865 | -
Thioredoxin Reductase (Nadph) | NADPH + H+ + trdox <-> NADP + trdrd | cytosol | 1.6.4.5, 1.8.1.9 | kan:IMCC3317_37380 or emt:CPZ25_015905 or ega:AL523_14955 or taci:TDSAC_0959 or cov:EKO29_13280 or sphz:E3D81_00260 or tum:CBW65_01530 or tfa:BW733_11380 | -
UTP:cytidine 5'-phosphotransferase | UTP + Cytidine <-> UDP + CMP + H+ | cytosol | 2.7.1.48 | ecas:ECBG_02381 or dfs:HGD76_05400 | -
dUTP:cytidine 5'-phosphotransferase | dUTP + Cytidine <-> CMP + H+ + dUDP | cytosol | 2.7.1.48 | ecas:ECBG_02381 or dfs:HGD76_05400 | -
dGTP:cytidine 5'-phosphotransferase | dGTP + Cytidine <-> CMP + H+ + dGDP | cytosol | 2.7.1.48 | ecas:ECBG_02381 or dfs:HGD76_05400 | -
ATP:cytidine 5'-phosphotransferase | ATP + Cytidine <-> ADP + CMP + H+ | cytosol | 2.7.1.-, 2.7.1.213, 2.7.1.48 | ecas:ECBG_02381 or dfs:HGD76_05400 | -
GTP:cytidine 5'-phosphotransferase | GTP + Cytidine <-> GDP + CMP + H+ | cytosol | 2.7.1.-, 2.7.1.48 | ecas:ECBG_02381 or dfs:HGD76_05400 | -
dATP:cytidine 5'-phosphotransferase | dATP + Cytidine <-> CMP + H+ + dADP | cytosol | 2.7.1.48 | ecas:ECBG_02381 or dfs:HGD76_05400 | -
CARBPSYN-RXN | H2O + 2 ATP + L-Glutamine + H2CO3 -> Carbamoylphosphate + 2 ADP + Phosphate + L-Glutamate + 2 H+ | cytosol | 6.3.5.5 | ega:AL523_13520 or ega:AL523_13525 or csto:CGC58_04905 or haxi:HAALTHF_04080n | -
ASPCARBTRANS-RXN | L-Aspartate + Carbamoylphosphate -> N-Carbamoyl-L-aspartate + Phosphate + H+ | cytosol | 2.1.3.2 | ega:AL523_13510 | -
Dihydroorotase | H+ + N-Carbamoyl-L-aspartate <-> S-Dihydroorotate + H2O | cytosol | 3.5.2.3 | ega:AL523_13515 or ega:AL523_15555 | -
Dihydroorotate Dehydrogenase (Ambiguous) | O2 + S-Dihydroorotate -> H2O2 + Orotate | cytosol | 1.3.3.1, 1.3.98.1 | ega:AL523_12545 | -
OPRT | PPi + H+ + Orotidylic acid <-> Orotate + PRPP | cytosol | 2.4.2.10 | acou:A5CBH24_14940 or ega:AL523_13545 | -
(S)-Dihydroorotate:Nad+ Oxidoreductase | NAD + S-Dihydroorotate <-> NADH + H+ + Orotate | cytosol | 1.3.1.14, 1.3.3.2 | ega:AL523_13535 | -
Cytidylate Kinase | ATP + CMP + H+ <-> ADP + CDP | cytosol | 2.7.4.14, 2.7.4.25 | ega:AL523_10235 | -
Cytosine aminohydrolase | Cytosine + H2O + H+ -> NH3 + Uracil | cytosol | 3.5.4.1 | ega:AL523_16980 or mmed:Mame_02842 or sfa:Sfla_2548 | -
2',3'-Cyclic UMP 3'-nucleotidohydrolase | 2',3'-Cyclic UMP + H2O <-> 3'-UMP + H+ | cytosol | 3.1.4.16 | ega:AL523_02500 or nmk:CHR53_23625 | -
3'-nucleotidase (3'-UMP) | H2O + 3'-UMP -> Phosphate + Uridine | cytosol | 3.1.3.6 | ega:AL523_02500 or nmk:CHR53_23625 | -
2',3'-Cyclic CMP 3'-nucleotidohydrolase | 2',3'-Cyclic CMP + H2O <-> 3'-CMP + H+ | cytosol | 3.1.4.16 | ega:AL523_02500 or nmk:CHR53_23625 | -
3'-nucleotidase (3'-cMP) | H2O + 3'-CMP -> Phosphate + Cytidine | cytosol | 3.1.3.6 | ega:AL523_02500 or nmk:CHR53_23625 | -
ODCase | Orotidylic acid + H+ -> CO2 + UMP | cytosol | 4.1.1.23 | ega:AL523_13540 | -
Cytidine-5'-Monophosphate Phosphohydrolase | H2O + CMP -> Phosphate + Cytidine | cytosol | 3.1.3.5, 3.1.3.91 | tco:Theco_1499 or nmk:CHR53_23625 or nmk:CHR53_22710 | -
Dutp Pyrophosphatase | H2O + dUTP -> PPi + 2 H+ + dUMP | cytosol | 3.6.1.19, 3.6.1.23 | gct:GC56T3_0826 or ntr:B0W44_04475 or ega:AL523_05145 | -
P1,P4-Bis(5'-Uridyl)-Tetraphosphate Uridylohydrolase | UppppU + H2O -> UTP + H+ + UMP | cytosol | 3.6.1.17 | pyw:PYWP30_01139 | -
CTP synthase | L-Glutamine + H2O + ATP + UTP -> L-Glutamate + CTP + ADP + Phosphate + 2 H+ | cytosol | 6.3.4.2 | ega:AL523_01620 | -
Utp:Ammonia Ligase (Adp-Forming) | ATP + NH3 + UTP -> ADP + Phosphate + CTP + 2 H+ | cytosol | 6.3.4.2 | ega:AL523_01620 | -
(Z)-3-ureidoacrylate-peracid amidohydrolase | (2Z)-3-(carbamoylamino)prop-2-eneperoxoic acid + H2O <-> (2Z)-3-aminoprop-2-eneperoxoic acid + H+ + Carbamate | cytosol | 3.5.1.-, 3.5.1.110 | bcir:C2I06_14195 | -
Ureidoacrylate Amidohydrolase | (2Z)-3-(carbamoylamino)prop-2-enoate + H2O -> (2Z)-3-aminoprop-2-enoate + H+ + Carbamate | cytosol | 3.5.1.110 | bcir:C2I06_14195 | -